succinate fermentation to butanoate in Brevundimonas naejangsanensis
Subsystem of Brevundimonas-naejangsanensis (paromita98/RECONSTRUCTION-OF-GENOME-SCALE-METABOLIC-MODEL), a genome-scale metabolic model of Brevundimonas naejangsanensis. It holds 7 reactions and 9 genes.

1. Butyryl-CoA dehydrogenase (Etf complex), EC 1.3.1.109
   2 NADH + Crotonyl-CoA + 2 Oxidizedferredoxin → 2 NAD + Butyryl-CoA + 2 Reducedferredoxin  (cytosol)
   Genes: NZ_CP032707_1_199520_200623 or NZ_CP032707_1_2055313_2054186 or NZ_CP032707_1_2957477_2956359 or NZ_CP032707_1_605490_606539

2. Butanoyl-CoA:acetate CoA-transferase, EC 2.8.3.1, 2.8.3.8
   Acetate + Butyryl-CoA ⇌ Acetyl-CoA + Butyrate  (cytosol)
   Genes: (NZ_CP032707_1_1316651_1317331 or NZ_CP032707_1_1969005_1968322) and (NZ_CP032707_1_1317373_1317981 or NZ_CP032707_1_1968301_1967681)

3. Acetoacetyl-CoA:acetate CoA-transferase, EC 2.8.3.1, 2.8.3.8
   Acetate + Acetoacetyl-CoA ⇌ Acetyl-CoA + Acetoacetate  (cytosol)
   Genes: (NZ_CP032707_1_1316651_1317331 or NZ_CP032707_1_1969005_1968322) and (NZ_CP032707_1_1317373_1317981 or NZ_CP032707_1_1968301_1967681)

4. 3-hydroxy-5-oxohexanoyl-CoA:acetate CoA-transferase, EC 2.8.3.1, 2.8.3.8
   H+ + Acetyl-CoA + 3-Hydroxy-5-oxohexanoate ⇌ Acetate + 3-Hydroxy-5-oxohexanoyl-CoA  (cytosol)
   Genes: (NZ_CP032707_1_1316651_1317331 or NZ_CP032707_1_1969005_1968322) and (NZ_CP032707_1_1317373_1317981 or NZ_CP032707_1_1968301_1967681)

5. Acyl-CoA:acetate CoA-transferase, EC 2.8.3.1, 2.8.3.8
   Acetate + Acyl-CoA → H+ + Acetyl-CoA + Alkanate  (cytosol)
   Genes: (NZ_CP032707_1_1316651_1317331 or NZ_CP032707_1_1969005_1968322) and (NZ_CP032707_1_1317373_1317981 or NZ_CP032707_1_1968301_1967681)

6. Acetyl-CoA:hexanoate-CoA transferase, EC 2.8.3.1, 2.8.3.8
   Acetyl-CoA + Hexanoate ⇌ Acetate + Hexanoyl-CoA  (cytosol)
   Genes: (NZ_CP032707_1_1316651_1317331 or NZ_CP032707_1_1969005_1968322) and (NZ_CP032707_1_1317373_1317981 or NZ_CP032707_1_1968301_1967681)

7. RXN-8807, EC 2.8.3.18
   Acetyl-CoA + Succinate ⇌ Acetate + Succinyl-CoA  (cytosol)
   Genes: NZ_CP032707_1_2969512_2971005

Genes: NZ_CP032707_1_1316651_1317331, NZ_CP032707_1_1969005_1968322, NZ_CP032707_1_1317373_1317981, NZ_CP032707_1_1968301_1967681, NZ_CP032707_1_2969512_2971005, NZ_CP032707_1_199520_200623, NZ_CP032707_1_2055313_2054186, NZ_CP032707_1_2957477_2956359, NZ_CP032707_1_605490_606539